A KEGG organism pathway
Organism: Marinobacter sp. NP-4(2019) (Prokaryotes > Bacteria > other Gammaproteobacteria > Marinobacter)
Genes are placed on KEGG's reference pathway by orthology. The organism may not use every step.

Reaction sequence 1 (genes listed for only part of it):
1. GTP => Formamidopyrimidine nucleoside triphosphate. GTP + H2O <=> Formamidopyrimidine nucleoside triphosphate (R00428, EC 3.5.4.16). Catalysed by GTP cyclohydrolase IA: folE (EHN06_19455).
2. Formamidopyrimidine nucleoside triphosphate => 2,5-Diaminopyrimidine nucleoside triphosphate. Formamidopyrimidine nucleoside triphosphate + H2O <=> 2,5-Diaminopyrimidine nucleoside triphosphate + Formate (R05046, EC 3.5.4.16). Catalysed by GTP cyclohydrolase IA: folE.
3. 2,5-Diaminopyrimidine nucleoside triphosphate <=> 2,5-Diamino-6-(5'-triphosphoryl-3',4'-trihydroxy-2'-oxopentyl)-amino-4-oxopyrimidine (R05048, EC 3.5.4.16). Catalysed by GTP cyclohydrolase IA: folE.
4. 2,5-Diamino-6-(5'-triphosphoryl-3',4'-trihydroxy-2'-oxopentyl)-amino-4-oxopyrimidine => 7,8-Dihydroneopterin 3'-triphosphate. 7,8-Dihydroneopterin 3'-triphosphate + H2O <=> 2,5-Diamino-6-(5'-triphosphoryl-3',4'-trihydroxy-2'-oxopentyl)-amino-4-oxopyrimidine (R04639, EC 3.5.4.16). Catalysed by GTP cyclohydrolase IA: folE.
5. 7,8-Dihydroneopterin 3'-triphosphate => Dihydroneopterin phosphate. Reaction R04638. No gene is listed for this step.
6. Dihydroneopterin phosphate => 7,8-Dihydroneopterin. Reaction R04621. No gene is listed for this step.
* Alternative to steps 5-6: 7,8-Dihydroneopterin 3'-triphosphate => 7,8-Dihydroneopterin. 7,8-Dihydroneopterin 3'-triphosphate + 3 H2O <=> 7,8-Dihydroneopterin + 3 Orthophosphate (R04620, EC 3.1.3.1). Catalysed by alkaline phosphatase D: EHN06_14860.
7. 7,8-Dihydroneopterin => 6-(Hydroxymethyl)-7,8-dihydropterin. 7,8-Dihydroneopterin <=> Glycolaldehyde + 6-(Hydroxymethyl)-7,8-dihydropterin (R03504, EC 4.1.2.25). Catalysed by 7,8-dihydroneopterin aldolase/epimerase/oxygenase: folB (EHN06_03650).
8. 6-(Hydroxymethyl)-7,8-dihydropterin => 6-Hydroxymethyl-7,8-dihydropterin diphosphate. ATP + 6-(Hydroxymethyl)-7,8-dihydropterin <=> AMP + 6-Hydroxymethyl-7,8-dihydropterin diphosphate (R03503, EC 2.7.6.3). Catalysed by 2-amino-4-hydroxy-6-hydroxymethyldihydropteridine diphosphokinase: folK (EHN06_03655), folK (EHN06_03675), folK (EHN06_19465).
9. From the product of step 7: 6-(Hydroxymethyl)-7,8-dihydropterin => Dihydropteroate. 6-(Hydroxymethyl)-7,8-dihydropterin + 4-Aminobenzoate <=> Dihydropteroate + H2O (R03066, EC 2.5.1.15). Catalysed by dihydropteroate synthase: folP (EHN06_17185).
10. From the product of step 8: 6-Hydroxymethyl-7,8-dihydropterin diphosphate => Dihydropteroate. 6-Hydroxymethyl-7,8-dihydropterin diphosphate + 4-Aminobenzoate <=> Diphosphate + Dihydropteroate (R03067, EC 2.5.1.15). Catalysed by dihydropteroate synthase: folP.
11. Dihydropteroate => Dihydrofolate. ATP + Dihydropteroate + L-Glutamate <=> ADP + Orthophosphate + Dihydrofolate (R02237, EC 6.3.2.12, 6.3.2.17). Catalysed by dihydrofolate synthase / folylpolyglutamate synthase: EHN06_11060.
12. Dihydrofolate <=> Tetrahydrofolate. Tetrahydrofolate + NAD+ <=> Dihydrofolate + NADH + H+ (R00936, EC 1.5.1.3). Catalysed by dihydrofolate reductase: EHN06_05010; dihydromonapterin reductase / dihydrofolate reductase: EHN06_19460. Alternatively: Tetrahydrofolate + NADP+ <=> Dihydrofolate + NADPH + H+ (R00939, EC 1.5.1.3). Catalysed by dihydrofolate reductase: EHN06_05010; dihydromonapterin reductase / dihydrofolate reductase: EHN06_19460.

Reaction sequence 2:
1. GTP => (8S)-3',8-Cyclo-7,8-dihydroguanosine 5'-triphosphate. GTP + S-Adenosyl-L-methionine + Reduced acceptor <=> (8S)-3',8-Cyclo-7,8-dihydroguanosine 5'-triphosphate + 5'-Deoxyadenosine + L-Methionine + Acceptor (R09394, EC 4.1.99.22). Catalysed by GTP 3',8-cyclase: moaA (EHN06_16275).
2. (8S)-3',8-Cyclo-7,8-dihydroguanosine 5'-triphosphate => Precursor Z. (8S)-3',8-Cyclo-7,8-dihydroguanosine 5'-triphosphate + H2O <=> Precursor Z + Diphosphate (R11372, EC 4.6.1.17). Catalysed by cyclic pyranopterin monophosphate synthase: moaC (EHN06_04965).
3. Precursor Z => Molybdopterin. Precursor Z + 2 Thiocarboxy-[sulfur-carrier protein] <=> Molybdopterin + 2 Sulfur-carrier protein (R09395, EC 2.8.1.12). Catalysed by molybdopterin synthase catalytic subunit: EHN06_03205.
4. Molybdopterin => Adenylated molybdopterin. ATP + Molybdopterin <=> Diphosphate + Adenylated molybdopterin (R09726, EC 2.7.7.75). Catalysed by molybdopterin adenylyltransferase: moaB (EHN06_03220).
5. Adenylated molybdopterin => Molybdoenzyme molybdenum cofactor. Adenylated molybdopterin + Molybdate <=> Molybdoenzyme molybdenum cofactor + AMP + H2O (R09735, EC 2.10.1.1). Catalysed by molybdopterin molybdotransferase: EHN06_03215.

Reaction sequence 3 (genes listed for only part of it):
1. GTP => Formamidopyrimidine nucleoside triphosphate. Reaction R00428 (folE), as in step 1 of reaction sequence 1.
2. Formamidopyrimidine nucleoside triphosphate => 2,5-Diaminopyrimidine nucleoside triphosphate. Reaction R05046 (folE), as in step 2 of reaction sequence 1.
3. 2,5-Diaminopyrimidine nucleoside triphosphate => 2,5-Diamino-6-(5'-triphosphoryl-3',4'-trihydroxy-2'-oxopentyl)-amino-4-oxopyrimidine. Reaction R05048 (folE), as in step 3 of reaction sequence 1.
4. 2,5-Diamino-6-(5'-triphosphoryl-3',4'-trihydroxy-2'-oxopentyl)-amino-4-oxopyrimidine => 7,8-Dihydroneopterin 3'-triphosphate. Reaction R04639 (folE), as in step 4 of reaction sequence 1.
5. 7,8-Dihydroneopterin 3'-triphosphate => 6-Carboxy-5,6,7,8-tetrahydropterin. Reaction R09959. No gene is listed for this step.
6. 6-Carboxy-5,6,7,8-tetrahydropterin => 7-Carboxy-7-carbaguanine. 6-Carboxy-5,6,7,8-tetrahydropterin <=> 7-Carboxy-7-carbaguanine + Ammonia (R10002, EC 4.3.99.3). Catalysed by 7-carboxy-7-deazaguanine synthase: queE (EHN06_00620).
7. 7-Carboxy-7-carbaguanine => 7-Cyano-7-carbaguanine. 2 ATP + Ammonia + 7-Carboxy-7-carbaguanine <=> 2 AMP + 2 Diphosphate + 7-Cyano-7-carbaguanine (R09978, EC 6.3.4.20). Catalysed by 7-cyano-7-deazaguanine synthase: queC (EHN06_00615).
8. 7-Cyano-7-carbaguanine => 7-Aminomethyl-7-carbaguanine. 7-Aminomethyl-7-carbaguanine + 2 NADP+ <=> 7-Cyano-7-carbaguanine + 2 NADPH + 2 H+ (R07605, EC 1.7.1.13). Catalysed by 7-cyano-7-deazaguanine reductase: queF (EHN06_09095).

Further reactions:
* GTP => 2,5-Diamino-6-(5-phospho-D-ribosylamino)pyrimidin-4(3H)-one. GTP + 4 H2O <=> Formate + 2,5-Diamino-6-(5-phospho-D-ribosylamino)pyrimidin-4(3H)-one + 2 Orthophosphate (R00425, EC 3.5.4.25). Catalysed by GTP cyclohydrolase II: ribA (EHN06_04970); 3,4-dihydroxy 2-butanone 4-phosphate synthase / GTP cyclohydrolase II: ribB (EHN06_04495).
* 7,8-Dihydroneopterin => 7,8-Dihydroxanthopterin. 7,8-Dihydroneopterin + Oxygen <=> 7,8-Dihydroxanthopterin + Formate + Glycolaldehyde (R11037, EC 1.13.11.81). Catalysed by 7,8-dihydroneopterin aldolase/epimerase/oxygenase: folB.
* 7,8-Dihydroneopterin <=> 7,8-Dihydromonapterin (R11073, EC 5.1.99.8). Catalysed by 7,8-dihydroneopterin aldolase/epimerase/oxygenase: folB.
* 7,8-Dihydromonapterin => 5,6,7,8-Tetrahydromonapterin. 5,6,7,8-Tetrahydromonapterin + NADP+ <=> 7,8-Dihydromonapterin + NADPH + H+ (R11019, EC 1.5.1.50). Catalysed by dihydromonapterin reductase / dihydrofolate reductase: EHN06_19460.
* Dihydrofolate <=> Folate. Dihydrofolate + NAD+ <=> Folate + NADH + H+ (R02235, EC 1.5.1.3). Catalysed by dihydrofolate reductase: EHN06_05010.
* Folate => Tetrahydrofolate. Tetrahydrofolate + 2 NAD+ <=> Folate + 2 NADH + 2 H+ (R00937, EC 1.5.1.3). Catalysed by dihydrofolate reductase: EHN06_05010.
* Tetrahydrofolate <=> THF-L-glutamate. ATP + Tetrahydrofolate + L-Glutamate <=> ADP + Orthophosphate + THF-L-glutamate (R00942, EC 6.3.2.17). Catalysed by dihydrofolate synthase / folylpolyglutamate synthase: EHN06_11060.
* Folate => Tetrahydrofolate. Tetrahydrofolate + 2 NADP+ <=> Folate + 2 NADPH + 2 H+ (R00940, EC 1.5.1.3). Catalysed by dihydrofolate reductase: EHN06_05010.
* Dihydrofolate <=> Folate. Dihydrofolate + NADP+ <=> Folate + NADPH + H+ (R02236, EC 1.5.1.3). Catalysed by dihydrofolate reductase: EHN06_05010.
* 4a-Hydroxytetrahydrobiopterin => Dihydrobiopterin. 4a-Hydroxytetrahydrobiopterin <=> Dihydrobiopterin + H2O (R04734, EC 4.2.1.96). Catalysed by 4a-hydroxytetrahydrobiopterin dehydratase: EHN06_08365.
* 7,8-Dihydrobiopterin => Tetrahydrobiopterin. Tetrahydrobiopterin + NADP+ <=> 7,8-Dihydrobiopterin + NADPH + H+ (R11765, EC 1.5.1.3). Catalysed by dihydrofolate reductase: EHN06_05010.
* Molybdoenzyme molybdenum cofactor => Guanylyl molybdenum cofactor. Molybdoenzyme molybdenum cofactor + GTP <=> Guanylyl molybdenum cofactor + Diphosphate (R11581, EC 2.7.7.77). Catalysed by molybdenum cofactor guanylyltransferase: mobA (EHN06_03200).
* Chorismate => 4-Amino-4-deoxychorismate. Chorismate + L-Glutamine <=> 4-Amino-4-deoxychorismate + L-Glutamate (R01716, EC 2.6.1.85). Catalysed by para-aminobenzoate synthetase component I: pabB (EHN06_11190).
* 4-Amino-4-deoxychorismate => 4-Aminobenzoate. 4-Amino-4-deoxychorismate <=> 4-Aminobenzoate + Pyruvate (R05553, EC 4.1.3.38). Catalysed by 4-amino-4-deoxychorismate lyase: pabC (EHN06_12720).
* THF-polyglutamate <=> THF-polyglutamate. ATP + THF-polyglutamate(n) + L-Glutamate <=> ADP + Orthophosphate + THF-polyglutamate(n+1) (R04241, EC 6.3.2.17). Catalysed by dihydrofolate synthase / folylpolyglutamate synthase: EHN06_11060.

Name of this pathway: Folate biosynthesis - Marinobacter sp. NP-4(2019)
KEGG pathway manp00790
Class: Metabolism > Metabolism of cofactors and vitamins

Modules complete in this genome:
* Tetrahydrofolate biosynthesis, GTP => THF (M00126)
* Molybdenum cofactor biosynthesis, GTP => molybdenum cofactor (M00880)
